AGORA 1.03 Succinatimonas hippei YIT 12066: Exchange/demand reaction
Organism: Succinatimonas hippei YIT 12066
120 reactions and 106 genes.

1. Demand for ATP, Cytosolic
   ATP + Water → ADP + proton + hydrogenphosphate  (cytosol)

2. DNA replication
   → DNA replication  (cytosol)
   Genes: 762983.3.peg.117 and 762983.3.peg.1194 and 762983.3.peg.1273 and 762983.3.peg.1297 and 762983.3.peg.1592 and 762983.3.peg.170 and 762983.3.peg.1943 and 762983.3.peg.1957 and 762983.3.peg.33 and 762983.3.peg.337 and 762983.3.peg.46 and 762983.3.peg.600 and 762983.3.peg.668 and 762983.3.peg.670 and 762983.3.peg.671 and 762983.3.peg.697 and 762983.3.peg.905 and 762983.3.peg.95 and 762983.3.peg.987

3. Protein biosynthesis
   → Protein biosynthesis  (cytosol)
   Genes: 762983.3.peg.1016 and 762983.3.peg.1035 and 762983.3.peg.1036 and 762983.3.peg.1176 and 762983.3.peg.1177 and 762983.3.peg.1246 and 762983.3.peg.1271 and 762983.3.peg.1274 and 762983.3.peg.1282 and 762983.3.peg.1287 and 762983.3.peg.1372 and 762983.3.peg.1373 and 762983.3.peg.1433 and 762983.3.peg.1434 and 762983.3.peg.1435 and 762983.3.peg.1508 and 762983.3.peg.1511 and 762983.3.peg.1667 and 762983.3.peg.1668 and 762983.3.peg.1693 and 762983.3.peg.1717 and 762983.3.peg.172 and 762983.3.peg.1787 and 762983.3.peg.1841 and 762983.3.peg.193 and 762983.3.peg.2022 and 762983.3.peg.2036 and 762983.3.peg.2042 and 762983.3.peg.2043 and 762983.3.peg.2044 and 762983.3.peg.2045 and 762983.3.peg.2046 and 762983.3.peg.2047 and 762983.3.peg.2048 and 762983.3.peg.2049 and 762983.3.peg.2050 and 762983.3.peg.2051 and 762983.3.peg.2052 and 762983.3.peg.2053 and 762983.3.peg.2054 and 762983.3.peg.2055 and 762983.3.peg.2056 and 762983.3.peg.2057 and 762983.3.peg.2058 and 762983.3.peg.2059 and 762983.3.peg.2060 and 762983.3.peg.2061 and 762983.3.peg.2062 and 762983.3.peg.2064 and 762983.3.peg.2065 and 762983.3.peg.2066 and 762983.3.peg.2067 and 762983.3.peg.2069 and 762983.3.peg.218 and 762983.3.peg.271 and 762983.3.peg.272 and 762983.3.peg.273 and 762983.3.peg.327 and 762983.3.peg.37 and 762983.3.peg.374 and 762983.3.peg.38 and 762983.3.peg.438 and 762983.3.peg.614 and 762983.3.peg.616 and 762983.3.peg.617 and 762983.3.peg.664 and 762983.3.peg.665 and 762983.3.peg.672 and 762983.3.peg.774 and 762983.3.peg.808 and 762983.3.peg.826 and 762983.3.peg.827 and 762983.3.peg.84 and 762983.3.peg.865 and 762983.3.peg.93

4. RNA transcription
   → RNA transcription  (cytosol)
   Genes: 762983.3.peg.1280 and 762983.3.peg.1349 and 762983.3.peg.1404 and 762983.3.peg.1436 and 762983.3.peg.1437 and 762983.3.peg.146 and 762983.3.peg.1509 and 762983.3.peg.1697 and 762983.3.peg.198 and 762983.3.peg.2068 and 762983.3.peg.2070 and 762983.3.peg.673

Boundary reactions, cytosol, leaves the system: 4-Hydroxy-benzyl alcohol; S-Adenosyl-4-methylthio-2-oxobutanoate; Biotin; 5-Deoxyadenosine; KDO(2)-lipid IV(A) with laurate.

Boundary reactions, cytosol, both ways: 4,5-dihydroxy-2,3-pentanedione; Produced biomass; Sulfur.

Boundary reactions, extracellular space, both ways: 2-Hydroxyphenylacetate; 4-hydroxybenzoate; acetate; Adenosine; L-alanine; L-alanyl-L-aspartate; L-alanyl-L-glutamine; L-alanyl-L-glutamate; L-alanylglycine; L-alanyl-L-histidine; L-alanyl-L-leucine; L-alanyl-L-threonine; Allantoin; L-arabinose; Arbutin; L-argininium(1+); L-asparagine; L-aspartate(1-); Biotin; calcium(2+); Cadmium; L-cysteinylglycine; Chloride; carbon dioxide; Co2+; cytosine; Cu2+; L-cysteine; Cytidine; 2-deoxyadenosine; Deoxycytidine; laurate; Deoxyguanosine; Deoxyinosine; 2-deoxy-D-ribose; Deoxyuridine; Fe2+; Fe3+; Formate; D-Fructose; Fumarate; D-Galactose; D-glucose; L-glutamine; L-glutamate(1-); Glycine; Glycyl-L-asparagine; Glycyl-L-aspartate; glycine betaine; Glycerol 3-phosphate; Gly-Cys; Glycyl-L-glutamine; Glycyl-L-glutamate; Glycylleucine; Glycyl-L-methionine; Glycylphenylalanine; Glycylproline; Glycyl-L-tyrosine; Guanosine; proton; Hydrogen; Water; Hg2+; L-histidine; Hypoxanthine; L-isoleucine; Inosine; potassium; (R)-lactate; L-leucine; L-lysinium(1+); Maltose; Maltohexaose; maltotriose; D-Methionine; L-methionine; L-methionyl-L-alanine; L-methionine-R-sulfoxide; L-Methionine Sulfoxide; magnesium; Mn2+; Sodium; Nicotinate; Ammonium; O2; Lead; L-phenylalanine; hydrogenphosphate; (R)-Pantothenate; Diphosphate; L-proline; Putrescine; D-ribose; Salicin; L-serine; sulfate; Spermidine; Succinate; Thiamin; L-threonine; Thymidine; L-tyrosine; uracil; Urea; Uridine; L-valine; aldehydo-D-xylose; Zinc.